EMBL GEMs Roseomonas cervicalis ATCC 49957: Lipopolysaccharide Biosynthesis / Recycling
Organism: Roseomonas cervicalis ATCC 49957
16 reactions and 9 genes.
The model file names no subsystems; reactions are grouped by the subsystem or pathway that their identifiers have in BiGG, VMH, KEGG or MetaCyc, so a group may be only a fragment of its pathway.

reaction | equation | compartment | EC | gene rule | PMID
K2L4Aabctex: KDO(2)-lipid IV A transport via ABC system (periplasm to extracellular) | ATP [cytosol] + H2O [cytosol] + KDO(2)-lipid IV(A) [periplasm] => ADP [cytosol] + H+ [cytosol] + Phosphate [cytosol] + KDO(2)-lipid IV(A) [extracellular space] | several | - | - | -
KDOPS: 3-deoxy -D-manno-octulosonic -acid 8-phosphate synthase | D-Arabinose 5-phosphate + H2O + Phosphoenolpyruvate => 3-Deoxy-D-manno-octulosonate 8-phosphate + Phosphate | cytosol | 2.5.1.55 | WP_007005052.1 | -
KDOPP: 3-deoxy-manno-octulosonate-8-phosphatase | H2O + 3-Deoxy-D-manno-octulosonate 8-phosphate => 3-Deoxy-D-manno-2-octulosonate + Phosphate | cytosol | 3.1.3.45 | - | -
KDOCT2: 3-deoxy-manno-octulosonate cytidylyltransferase | CTP + 3-Deoxy-D-manno-2-octulosonate => CMP-3-deoxy-D-manno-octulosonate + Diphosphate | cytosol | 2.7.7.38 | WP_007005051.1 | -
MOAT: 3-deoxy-D-manno-octulosonic acid transferase | CMP-3-deoxy-D-manno-octulosonate + 2,3,2'3'-Tetrakis(beta-hydroxymyristoyl)-D-glucosaminyl-1,6-beta-D-glucosamine 1,4'-bisphosphate => CMP + H+ + KDO-lipid IV(A) | cytosol | 2.4.99.12 | WP_007003860.1 | -
MOAT2: 3-deoxy-D-manno-octulosonic acid transferase | CMP-3-deoxy-D-manno-octulosonate + KDO-lipid IV(A) => CMP + H+ + KDO(2)-lipid IV(A) | cytosol | 2.4.99.13 | WP_007003860.1 | -
EDTXS3: Endotoxin Synthesis (palmitoleoyl ACP) | Cis-hexadec-9-enoyl-[acyl-carrier protein] (n-C16:1) + KDO(2)-lipid IV(A) => Acyl carrier protein + KDO(2)-lipid IV(A) with palmitoleoyl | cytosol | - | - | -
UAGAAT: UDP-N-acetylglucosamine acyltransferase | (R)-3-Hydroxytetradecanoyl-[acyl-carrier protein] + UDP-N-acetyl-D-glucosamine <=> Acyl carrier protein + UDP-3-O-(3-hydroxytetradecanoyl)-N-acetylglucosamine | cytosol | 2.3.1.129 | WP_007002759.1 or (WP_007002759.1 and WP_007003588.1) | -
UHGADA: UDP-3-O-acetylglucosamine deacetylase | H2O + UDP-3-O-(3-hydroxytetradecanoyl)-N-acetylglucosamine => Acetate + UDP-3-O-(3-hydroxytetradecanoyl)-D-glucosamine | cytosol | 3.5.1.108 | - | -
U23GAAT: UDP-3-O-(3-hydroxymyristoyl)glucosamine acyltransferase | (R)-3-Hydroxytetradecanoyl-[acyl-carrier protein] + UDP-3-O-(3-hydroxytetradecanoyl)-D-glucosamine => Acyl carrier protein + H+ + UDP-2,3-bis(3-hydroxytetradecanoyl)glucosamine | cytosol | 2.3.1.191 | WP_007002761.1 | -
LPADSS: Lipid A disaccaride synthase | 2,3-Bis(3-hydroxytetradecanoyl)-beta-D-glucosaminyl 1-phosphate + UDP-2,3-bis(3-hydroxytetradecanoyl)glucosamine => H+ + Lipid A Disaccharide + UDP | cytosol | 2.4.1.182 | WP_007002900.1 | -
TDSK: Tetraacyldisaccharide 4'kinase | ATP + Lipid A Disaccharide => ADP + H+ + 2,3,2'3'-Tetrakis(beta-hydroxymyristoyl)-D-glucosaminyl-1,6-beta-D-glucosamine 1,4'-bisphosphate | cytosol | 2.7.1.130 | WP_007003859.1 | -
USHD: UDP-sugar hydrolase | H2O + UDP-2,3-bis(3-hydroxytetradecanoyl)glucosamine => 2 H+ + 2,3-Bis(3-hydroxytetradecanoyl)-beta-D-glucosaminyl 1-phosphate + UMP | cytosol | 3.6.1.54 | - | -
EDTXS4: Endotoxin Synthesis (myristoyl transferase) | KDO(2)-lipid IV(A) with palmitoleoyl + Myristoyl-ACP (n-C14:0ACP) => Acyl carrier protein + Cold adapted KDO(2)-lipid (A) | cytosol | - | - | -
LIPACabcpp: Lipid (cold) A transport via ABC system (periplasm) | ATP [cytosol] + H2O [cytosol] + Cold adapted KDO(2)-lipid (A) [cytosol] => ADP [cytosol] + H+ [cytosol] + Phosphate [cytosol] + Cold adapted KDO(2)-lipid (A) [periplasm] | several | - | WP_007004700.1 | -
CLIPAabctex: Cold lipid A transport via ABC system (periplasm to extracellular) | ATP [cytosol] + H2O [cytosol] + Cold adapted KDO(2)-lipid (A) [periplasm] => ADP [cytosol] + H+ [cytosol] + Phosphate [cytosol] + Cold adapted KDO(2)-lipid (A) [extracellular space] | several | - | - | -

Genes: WP_007005051.1, WP_007005052.1, WP_007004700.1, WP_007002900.1, WP_007003860.1, WP_007003859.1, WP_007002761.1, WP_007002759.1, WP_007003588.1